# Cardiolipin Biosynthesis CL(a-13:0/i-20:0/a-17:0/i-24:0)[rac] (SMP0476215)

Organism: Homo sapiens
Category: Metabolite Pathway / Metabolic

## Description
Cardiolipin (CL) is an important component of the inner mitochondrial membrane where it constitutes about 20% of the total lipid composition. It is essential for the optimal function of numerous enzymes that are involved in mitochondrial energy metabolism (Wikipedia). Cardiolipin biosynthesis occurs mainly in the mitochondria, but there also exists an alternative synthesis route for CDP-diacylglycerol that takes place in the endoplasmic reticulum. This second route may supplement this pathway. All membrane-localized enzymes are coloured dark green in the image. First, dihydroxyacetone phosphate (or glycerone phosphate) from glycolysis is used by the cytosolic enzyme glycerol-3-phosphate dehydrogenase [NAD(+)] to synthesize sn-glycerol 3-phosphate. Second, the mitochondrial outer membrane enzyme glycerol-3-phosphate acyltransferase esterifies an acyl-group to the sn-1 position of sn-glycerol 3-phosphate to form 1-acyl-sn-glycerol 3-phosphate (lysophosphatidic acid or LPA). Third, the enzyme 1-acyl-sn-glycerol-3-phosphate acyltransferase converts LPA into phosphatidic acid (PA or 1,2-diacyl-sn-glycerol 3-phosphate) by esterifying an acyl-group to the sn-2 position of the glycerol backbone. PA is then transferred to the inner mitochondrial membrane to continue cardiolipin synthesis. Fourth, magnesium-dependent phosphatidate cytidylyltransferase catalyzes the conversion of PA into CDP-diacylglycerol. Fifth, CDP-diacylglycerol--glycerol-3-phosphate 3-phosphatidyltransferase synthesizes phosphatidylglycerophosphate (PGP). Sixth, phosphatidylglycerophosphatase and protein-tyrosine phosphatase dephosphorylates PGP to form phosphatidylglycerol (PG). Last, cardiolipin synthase catalyzes the synthesis of cardiolipin by transferring a phosphatidyl group from a second CDP-diacylglycerol to PG. It requires a divalent metal cation cofactor.

## Proteins
Glycerol-3-phosphate dehydrogenase [NAD(+)], cytoplasmic (GPD1, P21695); 1-Acyl-sn-glycerol-3-phosphate acyltransferase epsilon (AGPAT5, Q9NUQ2); Phosphatidate cytidylyltransferase 2 (CDS2, O95674); CDP-diacylglycerol--glycerol-3-phosphate 3-phosphatidyltransferase, mitochondrial (PGS1, Q32NB8); Phosphatidylglycerophosphatase and protein-tyrosine phosphatase 1 (PTPMT1, Q8WUK0); Cardiolipin synthase (CRLS1, Q9UJA2); Glycerol-3-phosphate acyltransferase

## Genes in the diagram
GPAM

## Metabolites
Anteisotridecanoyl-CoA; CDP-DG(a-13:0/i-20:0); CDP-DG(a-17:0/i-24:0); Coenzyme A; Cytidine monophosphate; Cytidine triphosphate; Dihydroxyacetone phosphate; Glycerol 3-phosphate; Hydrogen Ion; Isoeicosanoyl-CoA; LysoPA(a-13:0/0:0); NAD; NADH; PA(a-13:0/i-20:0); PG(16:0/16:0); PGP(a-13:0/i-20:0); Phosphate; Pyrophosphate; Water

## Reactions among these elements
1. Dihydroxyacetone phosphate + NADH => Glycerol 3-phosphate + NAD; catalysed by Glycerol-3-phosphate dehydrogenase [NAD(+)], cytoplasmic (GPD1)
2. Anteisotridecanoyl-CoA + Glycerol 3-phosphate => Coenzyme A + LysoPA(a-13:0/0:0); catalysed by Glycerol-3-phosphate acyltransferase (GPAM)
3. LysoPA(a-13:0/0:0) + Isoeicosanoyl-CoA => PA(a-13:0/i-20:0) + Coenzyme A; catalysed by 1-Acyl-sn-glycerol-3-phosphate acyltransferase epsilon (AGPAT5)
4. Cytidine triphosphate + PA(a-13:0/i-20:0) => Pyrophosphate + CDP-DG(a-13:0/i-20:0); catalysed by Phosphatidate cytidylyltransferase 2 (CDS2)
5. CDP-DG(a-13:0/i-20:0) + Glycerol 3-phosphate => PGP(a-13:0/i-20:0) + Cytidine monophosphate; catalysed by CDP-diacylglycerol--glycerol-3-phosphate 3-phosphatidyltransferase, mitochondrial (PGS1)

## References
PMID 16678169, PMID 21173190, PMID 22409430, PMID 24549054, PMID 7772607, PMID 14702039, PMID 17974005